One subsystem of AGORA2 Helicobacter pylori G27, a genome-scale metabolic model of Helicobacter pylori G27, version 2.01: 22 reactions and 18 genes.
Reactions are grouped by the subsystem they have in other AGORA2 strains.

reaction | equation | compartment | EC | gene rule | PMID
Acetyl Coenzyme A Synthetase | Acetate + ATP + Coenzyme A -> Acetyl-CoA + AMP + Diphosphate | cytoplasm | 6.2.1.1 | WP_001175481.1 or HPG27_RS02025 | -
pyruvate dehydrogenase (dihydrolipoamide) reversible | S-Acetyldihydrolipoamide + Coenzyme A <-> Acetyl-CoA + dihydrolipoamide | cytoplasm | 2.3.1.12 | - | -
pyruvate dehydrogenase (dihydrolipoamide dehydrogenase) | dihydrolipoamide + Nicotinamide adenine dinucleotide -> proton + lipoamide + Nicotinamide adenine dinucleotide - reduced | cytoplasm | 1.8.1.4 | - | -
pyruvate dehydrogenase (lipoamide) | proton + lipoamide + Pyruvate -> S-Acetyldihydrolipoamide + Carbon dioxide | cytoplasm | 1.2.4.1 | - | -
alcohol dehydrogenase (ethanol) | Ethanol + Nicotinamide adenine dinucleotide <-> Acetaldehyde + proton + Nicotinamide adenine dinucleotide - reduced | cytoplasm | 1.1.1.1, 1.1.1.71 | HPG27_RS05470 or HPG27_RS05470 | -
Enolase | D-Glycerate 2-phosphate <-> Water + Phosphoenolpyruvate | cytoplasm | 4.2.1.11 | 563041.6.161_3.peg | -
Hexokinase (D-Glucose:ATP) | ATP + D-glucose -> ADP + D-Glucose 6-phosphate + proton | cytoplasm | 2.7.1.1, 2.7.1.2 | HPG27_RS05465 or WP_001126880.1 | -
alpha-D-Glucose 6-phosphate ketol-isomerase | D-Glucose 6-phosphate <-> beta-D-glucose 6-phosphate | cytoplasm | 5.3.1.9 | WP_000957642.1 or HPG27_RS05800 | -
beta-D-Glucose 6-phosphate ketol-isomerase | beta-D-glucose 6-phosphate <-> D-Fructose 6-phosphate | cytoplasm | 5.3.1.9 | HPG27_RS05800 or WP_000957642.1 | -
Phosphofructokinase | ATP + D-Fructose 6-phosphate -> ADP + D-Fructose 1,6-bisphosphate + proton | cytoplasm | 2.7.1.11 | - | -
Fructose-Bisphosphate Aldolase | D-Fructose 1,6-bisphosphate <-> Dihydroxyacetone phosphate + Glyceraldehyde 3-phosphate | cytoplasm | 4.1.2.13 | 563041.6.182_5.peg | -
Triose-Phosphate Isomerase | Dihydroxyacetone phosphate <-> Glyceraldehyde 3-phosphate | cytoplasm | 5.3.1.1 | 563041.6.201_45.peg | -
Glyceraldehyde-3-Phosphate Dehydrogenase | Glyceraldehyde 3-phosphate + Nicotinamide adenine dinucleotide + hydrogenphosphate <-> 3-Phospho-D-glyceroyl phosphate + proton + Nicotinamide adenine dinucleotide - reduced | cytoplasm | 1.2.1.12, 1.2.1.59 | - | -
Diphosphoglyceromutase | 3-Phospho-D-glyceroyl phosphate <-> 2,3-bisphosphonato-D-glycerate(5-) + proton | cytoplasm | 5.4.2.4 | HPG27_RS06390 | -
Phosphoglycerate Kinase | 3-Phospho-D-glycerate + ATP <-> 3-Phospho-D-glyceroyl phosphate + ADP | cytoplasm | 2.7.2.3 | 563041.6.1400_30.peg | -
Fructose-Bisphosphatase | D-Fructose 1,6-bisphosphate + Water -> D-Fructose 6-phosphate + hydrogenphosphate | cytoplasm | 3.1.3.11 | 563041.6.1598_8.peg | -
Glucose-6-Phosphate Isomerase | D-Glucose 6-phosphate <-> D-Fructose 6-phosphate | cytoplasm | 5.3.1.9 | 563041.6.1208_27.peg | -
Phosphoglucomutase | D-Glucose 1-phosphate <-> D-Glucose 6-phosphate | cytoplasm | 5.4.2.2, 5.4.2.5, 5.4.2.8 | HPG27_RS06390 | -
ATPD-glucose 6-phosphotransferase | ATP + beta D-glucose -> ADP + beta-D-glucose 6-phosphate + proton | cytoplasm | 2.7.1.1 | WP_001126880.1 or HPG27_RS05465 | -
Phosphofructokinase | ATP + D-Tagatose 6-phosphate -> ADP + proton + D-Tagatose 1,6-biphosphate | cytoplasm | 2.7.1.11 | WP_000557909.1 | -
Phosphoglycerate Mutase | D-Glycerate 2-phosphate <-> 3-Phospho-D-glycerate | cytoplasm | 5.4.2.1, 5.4.2.11, 5.4.2.12 | 563041.6.998_34.peg | -
phosphoenolpyruvate synthase | ATP + Water + Pyruvate -> AMP + 2 proton + Phosphoenolpyruvate + hydrogenphosphate | cytoplasm | 2.7.9.2 | WP_001269123.1 or HPG27_RS00620 | -

Subsystem: Glycolysis/gluconeogenesis